Biosynthesis of secondary metabolites - Shewanella woodyi (part 1 of 3)
KEGG pathway swd01110
Organism: Shewanella woodyi (Prokaryotes > Bacteria > other Gammaproteobacteria > Shewanella)
Genes are placed on KEGG's reference pathway by orthology. The organism may not use every step.
Class: Pathway map

[Heme biosynthesis, plants and bacteria, glutamate => heme (module M00121, complete in this genome)]
1. L-Glutamate <=> L-Glutamyl-tRNA(Glu). tRNA(Glu) + L-Glutamate + ATP <=> L-Glutamyl-tRNA(Glu) + Diphosphate + AMP (R05578, EC 6.1.1.17). Catalysed by glutamyl-tRNA synthetase: Swoo_1728.
2. L-Glutamyl-tRNA(Glu) <=> (S)-4-Amino-5-oxopentanoate. L-Glutamyl-tRNA(Glu) + NADPH + H+ <=> (S)-4-Amino-5-oxopentanoate + tRNA(Glu) + NADP+ (R04109, EC 1.2.1.70). Catalysed by glutamyl-tRNA reductase: Swoo_3686.
3. (S)-4-Amino-5-oxopentanoate <=> 5-Aminolevulinate. 5-Aminolevulinate <=> (S)-4-Amino-5-oxopentanoate (R02272, EC 5.4.3.8). Catalysed by glutamate-1-semialdehyde 2,1-aminomutase: Swoo_1171.
4. 5-Aminolevulinate <=> Porphobilinogen. 2 5-Aminolevulinate <=> Porphobilinogen + 2 H2O (R00036, EC 4.2.1.24). Catalysed by porphobilinogen synthase: Swoo_0518.
5. Porphobilinogen <=> Hydroxymethylbilane. 4 Porphobilinogen + H2O <=> Hydroxymethylbilane + 4 Ammonia (R00084, EC 2.5.1.61). Catalysed by hydroxymethylbilane synthase: Swoo_0483.
6. Hydroxymethylbilane <=> Uroporphyrinogen III. Hydroxymethylbilane <=> Uroporphyrinogen III + H2O (R03165, EC 4.2.1.75). Catalysed by uroporphyrinogen-III synthase: Swoo_0482.
7. Uroporphyrinogen III <=> Coproporphyrinogen III. Uroporphyrinogen III <=> Coproporphyrinogen III + 4 CO2 (R03197, EC 4.1.1.37). Catalysed by uroporphyrinogen decarboxylase: Swoo_0287.
8. Coproporphyrinogen III <=> Protoporphyrinogen IX. Coproporphyrinogen III + Oxygen <=> Protoporphyrinogen IX + 2 CO2 + 2 H2O (R03220, EC 1.3.3.3). Catalysed by coproporphyrinogen III oxidase: Swoo_0045. Alternatively: Coproporphyrinogen III + 2 S-Adenosyl-L-methionine <=> Protoporphyrinogen IX + 2 CO2 + 2 L-Methionine + 2 5'-Deoxyadenosine (R06895, EC 1.3.98.3). Catalysed by oxygen-independent coproporphyrinogen III oxidase: Swoo_0053.
9. Protoporphyrinogen IX <=> Protoporphyrin. Protoporphyrinogen IX + 3 Quinone <=> Protoporphyrin + 3 Hydroquinone (R09489, EC 1.3.5.3). Catalysed by menaquinone-dependent protoporphyrinogen oxidase: Swoo_0025, Swoo_0027, Swoo_0793.
10. Protoporphyrin <=> Heme. Protoporphyrin + Fe2+ <=> Heme + 2 H+ (R00310, EC 4.98.1.1). Catalysed by protoporphyrin/coproporphyrin ferrochelatase: Swoo_1335.

[Valine/isoleucine biosynthesis, pyruvate => valine / 2-oxobutanoate => isoleucine (module M00019, complete in this genome)]
1. Pyruvate <=> (S)-2-Acetolactate. (S)-2-Acetolactate + CO2 <=> 2 Pyruvate (R00226, EC 2.2.1.6). Catalysed by acetolactate synthase I/II/III large subunit: Swoo_0442, Swoo_1955; acetolactate synthase I/III small subunit: Swoo_1954; acetolactate synthase II small subunit: Swoo_0443.
2. (S)-2-Acetolactate <=> 3-Hydroxy-3-methyl-2-oxobutanoic acid (R05071, EC 1.1.1.86). Catalysed by ketol-acid reductoisomerase: Swoo_0441.
3. 3-Hydroxy-3-methyl-2-oxobutanoic acid <=> (R)-2,3-Dihydroxy-3-methylbutanoate. (R)-2,3-Dihydroxy-3-methylbutanoate + NADP+ <=> 3-Hydroxy-3-methyl-2-oxobutanoic acid + NADPH + H+ (R04440, EC 1.1.1.86). Catalysed by ketol-acid reductoisomerase: Swoo_0441.
  Alternative to steps 2-3: (S)-2-Acetolactate => (R)-2,3-Dihydroxy-3-methylbutanoate. (R)-2,3-Dihydroxy-3-methylbutanoate + NADP+ <=> (S)-2-Acetolactate + NADPH + H+ (R04439, EC 1.1.1.86). Catalysed by ketol-acid reductoisomerase: Swoo_0441.
4. (R)-2,3-Dihydroxy-3-methylbutanoate <=> 3-Methyl-2-oxobutanoic acid. (R)-2,3-Dihydroxy-3-methylbutanoate <=> 3-Methyl-2-oxobutanoic acid + H2O (R04441, EC 4.2.1.9). Catalysed by dihydroxy-acid dehydratase: Swoo_0445.
5. 3-Methyl-2-oxobutanoic acid <=> L-Valine. L-Valine + 2-Oxoglutarate <=> 3-Methyl-2-oxobutanoic acid + L-Glutamate (R01214, EC 2.6.1.42). Catalysed by branched-chain amino acid aminotransferase: Swoo_0406, Swoo_0444.
6. New starting compound: 2-Oxobutanoate <=> (S)-2-Aceto-2-hydroxybutanoate. Pyruvate + 2-Oxobutanoate <=> (S)-2-Aceto-2-hydroxybutanoate + CO2 (R08648, EC 2.2.1.6). Catalysed by acetolactate synthase I/II/III large subunit: Swoo_0442, Swoo_1955; acetolactate synthase I/III small subunit: Swoo_1954; acetolactate synthase II small subunit: Swoo_0443.
7. (S)-2-Aceto-2-hydroxybutanoate <=> (R)-3-Hydroxy-3-methyl-2-oxopentanoate (R05069, EC 1.1.1.86). Catalysed by ketol-acid reductoisomerase: Swoo_0441.
8. (R)-3-Hydroxy-3-methyl-2-oxopentanoate <=> (R)-2,3-Dihydroxy-3-methylpentanoate. (R)-2,3-Dihydroxy-3-methylpentanoate + NADP+ <=> (R)-3-Hydroxy-3-methyl-2-oxopentanoate + NADPH + H+ (R05068, EC 1.1.1.86). Catalysed by ketol-acid reductoisomerase: Swoo_0441.
9. (R)-2,3-Dihydroxy-3-methylpentanoate <=> (S)-3-Methyl-2-oxopentanoic acid. (R)-2,3-Dihydroxy-3-methylpentanoate <=> (S)-3-Methyl-2-oxopentanoic acid + H2O (R05070, EC 4.2.1.9). Catalysed by dihydroxy-acid dehydratase: Swoo_0445.
10. (S)-3-Methyl-2-oxopentanoic acid <=> L-Isoleucine. L-Isoleucine + 2-Oxoglutarate <=> (S)-3-Methyl-2-oxopentanoic acid + L-Glutamate (R02199, EC 2.6.1.42). Catalysed by branched-chain amino acid aminotransferase: Swoo_0406, Swoo_0444.

[Histidine biosynthesis, PRPP => histidine (module M00026, complete in this genome)]
1. 5-Phospho-alpha-D-ribose 1-diphosphate <=> 1-(5-Phospho-D-ribosyl)-ATP. 1-(5-Phospho-D-ribosyl)-ATP + Diphosphate <=> ATP + 5-Phospho-alpha-D-ribose 1-diphosphate (R01071, EC 2.4.2.17). Catalysed by ATP phosphoribosyltransferase: Swoo_2092.
2. 1-(5-Phospho-D-ribosyl)-ATP <=> Phosphoribosyl-AMP. 1-(5-Phospho-D-ribosyl)-ATP + H2O <=> Phosphoribosyl-AMP + Diphosphate (R04035, EC 3.6.1.31). Catalysed by phosphoribosyl-AMP cyclohydrolase / phosphoribosyl-ATP pyrophosphohydrolase: Swoo_2081.
3. Phosphoribosyl-AMP <=> 5-(5-Phospho-D-ribosylaminoformimino)-1-(5-phosphoribosyl)-imidazole-4-carboxamide. Phosphoribosyl-AMP + H2O <=> 5-(5-Phospho-D-ribosylaminoformimino)-1-(5-phosphoribosyl)-imidazole-4-carboxamide (R04037, EC 3.5.4.19). Catalysed by phosphoribosyl-AMP cyclohydrolase / phosphoribosyl-ATP pyrophosphohydrolase: Swoo_2081.
4. 5-(5-Phospho-D-ribosylaminoformimino)-1-(5-phosphoribosyl)-imidazole-4-carboxamide <=> N-(5'-Phospho-D-1'-ribulosylformimino)-5-amino-1-(5''-phospho-D-ribosyl)-4-imidazolecarboxamide (R04640, EC 5.3.1.16). Catalysed by phosphoribosylformimino-5-aminoimidazole carboxamide ribotide isomerase: Swoo_2087.
5. N-(5'-Phospho-D-1'-ribulosylformimino)-5-amino-1-(5''-phospho-D-ribosyl)-4-imidazolecarboxamide <=> D-erythro-1-(Imidazol-4-yl)glycerol 3-phosphate. N-(5'-Phospho-D-1'-ribulosylformimino)-5-amino-1-(5''-phospho-D-ribosyl)-4-imidazolecarboxamide + L-Glutamine <=> D-erythro-1-(Imidazol-4-yl)glycerol 3-phosphate + 1-(5'-Phosphoribosyl)-5-amino-4-imidazolecarboxamide + L-Glutamate (R04558, EC 4.3.2.10). Catalysed by imidazole glycerol-phosphate synthase subunit HisF: Swoo_2082; imidazole glycerol-phosphate synthase subunit HisH: Swoo_2088.
6. D-erythro-1-(Imidazol-4-yl)glycerol 3-phosphate <=> 3-(Imidazol-4-yl)-2-oxopropyl phosphate. D-erythro-1-(Imidazol-4-yl)glycerol 3-phosphate <=> 3-(Imidazol-4-yl)-2-oxopropyl phosphate + H2O (R03457, EC 4.2.1.19). Catalysed by imidazoleglycerol-phosphate dehydratase / histidinol-phosphatase: Swoo_2089.
7. 3-(Imidazol-4-yl)-2-oxopropyl phosphate <=> L-Histidinol phosphate. L-Histidinol phosphate + 2-Oxoglutarate <=> 3-(Imidazol-4-yl)-2-oxopropyl phosphate + L-Glutamate (R03243, EC 2.6.1.9). Catalysed by histidinol-phosphate aminotransferase: Swoo_2090, Swoo_4751.
8. L-Histidinol phosphate <=> L-Histidinol. L-Histidinol phosphate + H2O <=> L-Histidinol + Orthophosphate (R03013, EC 3.1.3.15). Catalysed by imidazoleglycerol-phosphate dehydratase / histidinol-phosphatase: Swoo_2089.
9. L-Histidinol <=> L-Histidinal. L-Histidinol + NAD+ <=> L-Histidinal + NADH + H+ (R03012, EC 1.1.1.23). Catalysed by histidinol dehydrogenase: Swoo_2091.
10. L-Histidinal <=> L-Histidine. L-Histidinal + H2O + NAD+ <=> L-Histidine + NADH + H+ (R01163, EC 1.1.1.23). Catalysed by histidinol dehydrogenase: Swoo_2091.

[Riboflavin biosynthesis, plants and bacteria, GTP => riboflavin/FMN/FAD (module M00125, complete in this genome)]
1. GTP <=> 2,5-Diamino-6-(5-phospho-D-ribosylamino)pyrimidin-4(3H)-one. GTP + 4 H2O <=> Formate + 2,5-Diamino-6-(5-phospho-D-ribosylamino)pyrimidin-4(3H)-one + 2 Orthophosphate (R00425, EC 3.5.4.25). Catalysed by GTP cyclohydrolase II: Swoo_3046; 3,4-dihydroxy 2-butanone 4-phosphate synthase / GTP cyclohydrolase II: Swoo_1384.
2. 2,5-Diamino-6-(5-phospho-D-ribosylamino)pyrimidin-4(3H)-one <=> 5-Amino-6-(5'-phosphoribosylamino)uracil. 2,5-Diamino-6-(5-phospho-D-ribosylamino)pyrimidin-4(3H)-one + H2O <=> 5-Amino-6-(5'-phosphoribosylamino)uracil + Ammonia (R03459, EC 3.5.4.26). Catalysed by diaminohydroxyphosphoribosylaminopyrimidine deaminase / 5-amino-6-(5-phosphoribosylamino)uracil reductase: Swoo_1382.
3. 5-Amino-6-(5'-phosphoribosylamino)uracil <=> 5-Amino-6-(5'-phospho-D-ribitylamino)uracil. 5-Amino-6-(5'-phospho-D-ribitylamino)uracil + NADP+ <=> 5-Amino-6-(5'-phosphoribosylamino)uracil + NADPH + H+ (R03458, EC 1.1.1.193). Catalysed by diaminohydroxyphosphoribosylaminopyrimidine deaminase / 5-amino-6-(5-phosphoribosylamino)uracil reductase: Swoo_1382.
4. 5-Amino-6-(5'-phospho-D-ribitylamino)uracil <=> 5-Amino-6-(1-D-ribitylamino)uracil. 5-Amino-6-(5'-phospho-D-ribitylamino)uracil + H2O <=> 5-Amino-6-(1-D-ribitylamino)uracil + Orthophosphate (R07280, EC 3.1.3.104). Catalysed by FMN hydrolase / 5-amino-6-(5-phospho-D-ribitylamino)uracil phosphatase: Swoo_0490.
5. New starting compound: D-Ribulose 5-phosphate <=> L-3,4-Dihydroxybutan-2-one 4-phosphate. D-Ribulose 5-phosphate <=> L-3,4-Dihydroxybutan-2-one 4-phosphate + Formate (R07281, EC 4.1.99.12). Catalysed by 3,4-dihydroxy 2-butanone 4-phosphate synthase: Swoo_4764; 3,4-dihydroxy 2-butanone 4-phosphate synthase / GTP cyclohydrolase II: Swoo_1384.
6. 5-Amino-6-(1-D-ribitylamino)uracil + L-3,4-Dihydroxybutan-2-one 4-phosphate <=> 6,7-Dimethyl-8-(D-ribityl)lumazine. 5-Amino-6-(1-D-ribitylamino)uracil + L-3,4-Dihydroxybutan-2-one 4-phosphate <=> 6,7-Dimethyl-8-(D-ribityl)lumazine + 2 H2O + Orthophosphate (R04457, EC 2.5.1.78). Catalysed by 6,7-dimethyl-8-ribityllumazine synthase: Swoo_1385.
7. 6,7-Dimethyl-8-(D-ribityl)lumazine <=> Riboflavin. 2 6,7-Dimethyl-8-(D-ribityl)lumazine <=> Riboflavin + 5-Amino-6-(1-D-ribitylamino)uracil (R00066, EC 2.5.1.9). Catalysed by riboflavin synthase: Swoo_1383, Swoo_2495.
8. Riboflavin <=> FMN. ATP + Riboflavin <=> ADP + FMN (R00549, EC 2.7.1.26). Catalysed by riboflavin kinase / FMN adenylyltransferase: Swoo_1290.
9. FMN <=> FAD. ATP + FMN <=> Diphosphate + FAD (R00161, EC 2.7.7.2). Catalysed by riboflavin kinase / FMN adenylyltransferase: Swoo_1290.

[Menaquinone biosynthesis, chorismate (+ polyprenyl-PP) => menaquinol (module M00116, complete in this genome)]
1. Chorismate <=> Isochorismate (R01717, EC 5.4.4.2). Catalysed by menaquinone-specific isochorismate synthase: Swoo_0093.
2. Isochorismate <=> 2-Succinyl-5-enolpyruvyl-6-hydroxy-3-cyclohexene-1-carboxylate. Isochorismate + 2-Oxoglutarate <=> 2-Succinyl-5-enolpyruvyl-6-hydroxy-3-cyclohexene-1-carboxylate + CO2 (R08165, EC 2.2.1.9). Catalysed by 2-succinyl-5-enolpyruvyl-6-hydroxy-3-cyclohexene-1-carboxylate synthase: Swoo_0209.
3. 2-Succinyl-5-enolpyruvyl-6-hydroxy-3-cyclohexene-1-carboxylate <=> (1R,6R)-6-Hydroxy-2-succinylcyclohexa-2,4-diene-1-carboxylate. 2-Succinyl-5-enolpyruvyl-6-hydroxy-3-cyclohexene-1-carboxylate <=> (1R,6R)-6-Hydroxy-2-succinylcyclohexa-2,4-diene-1-carboxylate + Pyruvate (R08166, EC 4.2.99.20). Catalysed by 2-succinyl-6-hydroxy-2,4-cyclohexadiene-1-carboxylate synthase: Swoo_0208.
4. (1R,6R)-6-Hydroxy-2-succinylcyclohexa-2,4-diene-1-carboxylate <=> 2-Succinylbenzoate. 2-Succinylbenzoate + H2O <=> (1R,6R)-6-Hydroxy-2-succinylcyclohexa-2,4-diene-1-carboxylate (R04031, EC 4.2.1.113). Catalysed by o-succinylbenzoate synthase: Swoo_0207.
5. 2-Succinylbenzoate <=> 2-Succinylbenzoyl-CoA. ATP + 2-Succinylbenzoate + CoA <=> AMP + Diphosphate + 2-Succinylbenzoyl-CoA (R04030, EC 6.2.1.26). Catalysed by o-succinylbenzoate---CoA ligase: Swoo_0206.
6. 2-Succinylbenzoyl-CoA <=> 1,4-Dihydroxy-2-naphthoyl-CoA. 2-Succinylbenzoyl-CoA <=> 1,4-Dihydroxy-2-naphthoyl-CoA + H2O (R07263, EC 4.1.3.36). Catalysed by naphthoate synthase: Swoo_4886.
7. 1,4-Dihydroxy-2-naphthoyl-CoA <=> 1,4-Dihydroxy-2-naphthoate. 1,4-Dihydroxy-2-naphthoyl-CoA + H2O <=> 1,4-Dihydroxy-2-naphthoate + CoA (R07262, EC 3.1.2.28). Catalysed by 1,4-dihydroxy-2-naphthoyl-CoA hydrolase: Swoo_3883.
8. 1,4-Dihydroxy-2-naphthoate + all-trans-Polyprenyl diphosphate <=> Demethylmenaquinol. all-trans-Polyprenyl diphosphate + 1,4-Dihydroxy-2-naphthoate <=> Demethylmenaquinol + Diphosphate + CO2 (R10757, EC 2.5.1.74). Catalysed by 1,4-dihydroxy-2-naphthoate polyprenyltransferase: Swoo_3212.
9. Demethylmenaquinol <=> Menaquinol. Demethylmenaquinol + S-Adenosyl-L-methionine <=> Menaquinol + S-Adenosyl-L-homocysteine (R09736, EC 2.1.1.163). Catalysed by demethylmenaquinone methyltransferase / 2-methoxy-6-polyprenyl-1,4-benzoquinol methylase: Swoo_0527.

[Ubiquinone biosynthesis, prokaryotes, chorismate (+ polyprenyl-PP) => ubiquinol (module M00117, complete in this genome)]
1. Chorismate <=> 4-Hydroxybenzoate. 4-Hydroxybenzoate + Pyruvate <=> Chorismate (R01302, EC 4.1.3.40). Catalysed by chorismate lyase: Swoo_4826.
2. 4-Hydroxybenzoate + all-trans-Polyprenyl diphosphate <=> 4-Hydroxy-3-polyprenylbenzoate. all-trans-Polyprenyl diphosphate + 4-Hydroxybenzoate <=> 4-Hydroxy-3-polyprenylbenzoate + Diphosphate (R05000, EC 2.5.1.39). Catalysed by 4-hydroxybenzoate polyprenyltransferase: Swoo_4497.
3. 4-Hydroxy-3-polyprenylbenzoate <=> 2-Polyprenylphenol. 2-Polyprenylphenol + CO2 <=> 4-Hydroxy-3-polyprenylbenzoate (R04985, EC 4.1.1.98). Catalysed by 4-hydroxy-3-polyprenylbenzoate decarboxylase: Swoo_4444; flavin prenyltransferase: Swoo_3819.
4. 2-Polyprenylphenol <=> 2-Polyprenyl-6-hydroxyphenol. 2-Polyprenylphenol + NADPH + H+ + Oxygen <=> 2-Polyprenyl-6-hydroxyphenol + NADP+ + H2O (R08768, EC 1.14.13.240). Catalysed by 2-polyprenylphenol 6-hydroxylase: Swoo_3970.
5. 2-Polyprenyl-6-hydroxyphenol <=> 2-Polyprenyl-6-methoxyphenol. 2-Polyprenyl-6-hydroxyphenol + S-Adenosyl-L-methionine <=> 2-Polyprenyl-6-methoxyphenol + S-Adenosyl-L-homocysteine (R08769, EC 2.1.1.222). Catalysed by 2-polyprenyl-6-hydroxyphenyl methylase / 3-demethylubiquinone-9 3-methyltransferase: Swoo_2305, Swoo_4911.
6. 2-Polyprenyl-6-methoxyphenol <=> 2-Methoxy-6-all-trans-polyprenyl-1,4-benzoquinol. 2-Polyprenyl-6-methoxyphenol + Oxygen <=> 2-Methoxy-6-all-trans-polyprenyl-1,4-benzoquinol + H2O (R12658, EC 1.14.13.-). Catalysed by 2-octaprenyl-6-methoxyphenol hydroxylase: Swoo_3972.
7. 2-Methoxy-6-all-trans-polyprenyl-1,4-benzoquinol <=> 5-Methoxy-2-methyl-3-(all-trans-polyprenyl)benzene-1,4-diol. S-Adenosyl-L-methionine + 2-Methoxy-6-all-trans-polyprenyl-1,4-benzoquinol <=> S-Adenosyl-L-homocysteine + 5-Methoxy-2-methyl-3-(all-trans-polyprenyl)benzene-1,4-diol (R09737, EC 2.1.1.201). Catalysed by demethylmenaquinone methyltransferase / 2-methoxy-6-polyprenyl-1,4-benzoquinol methylase: Swoo_0527.
8. 5-Methoxy-2-methyl-3-(all-trans-polyprenyl)benzene-1,4-diol <=> 3-Demethylubiquinol. 5-Methoxy-2-methyl-3-(all-trans-polyprenyl)benzene-1,4-diol + Reduced acceptor + Oxygen <=> 3-Demethylubiquinol + Acceptor + H2O (R12067, EC 1.14.99.60). Catalysed by 3-demethoxyubiquinol 3-hydroxylase: Swoo_3694.
9. 3-Demethylubiquinol <=> Ubiquinol. S-Adenosyl-L-methionine + 3-Demethylubiquinol <=> S-Adenosyl-L-homocysteine + Ubiquinol (R12657, EC 2.1.1.64). Catalysed by 2-polyprenyl-6-hydroxyphenyl methylase / 3-demethylubiquinone-9 3-methyltransferase: Swoo_2305, Swoo_4911.

[Ubiquinone biosynthesis, O2-independent, prokaryotes, chorismate (+ polyprenyl-PP) => ubiquinol (module M00989, complete in this genome)]
1. Chorismate <=> 4-Hydroxybenzoate. Reaction R01302 (Swoo_4826), as in step 1 of module M00117.
2. 4-Hydroxybenzoate + all-trans-Polyprenyl diphosphate <=> 4-Hydroxy-3-polyprenylbenzoate. Reaction R05000 (Swoo_4497), as in step 2 of module M00117.
3. 4-Hydroxy-3-polyprenylbenzoate <=> 2-Polyprenylphenol. Reaction R04985 (Swoo_4444, Swoo_3819), as in step 3 of module M00117.
4. 2-Polyprenylphenol <=> 2-Polyprenyl-6-hydroxyphenol. 2-Polyprenylphenol + Prephenate + Acceptor <=> 2-Polyprenyl-6-hydroxyphenol + Phenylpyruvate + CO2 + Reduced acceptor (R13439, EC 1.97.1.15). Catalysed by 2-(all-trans-polyprenyl)phenol 6-hydroxylase (prephenate) UbiU: Swoo_3516; 2-(all-trans-polyprenyl)phenol 6-hydroxylase (prephenate) UbiV: Swoo_3517.
5. 2-Polyprenyl-6-hydroxyphenol <=> 2-Polyprenyl-6-methoxyphenol. Reaction R08769 (Swoo_2305, Swoo_4911), as in step 5 of module M00117.
6. 2-Polyprenyl-6-methoxyphenol <=> 2-Methoxy-6-all-trans-polyprenyl-1,4-benzoquinol. 2-Polyprenyl-6-methoxyphenol + Prephenate + Acceptor <=> 2-Methoxy-6-all-trans-polyprenyl-1,4-benzoquinol + Phenylpyruvate + CO2 + Reduced acceptor (R13440, EC 1.97.1.15). Catalysed by 2-(all-trans-polyprenyl)phenol 6-hydroxylase (prephenate) UbiU: Swoo_3516; 2-(all-trans-polyprenyl)phenol 6-hydroxylase (prephenate) UbiV: Swoo_3517.
7. 2-Methoxy-6-all-trans-polyprenyl-1,4-benzoquinol <=> 5-Methoxy-2-methyl-3-(all-trans-polyprenyl)benzene-1,4-diol. Reaction R09737 (Swoo_0527), as in step 7 of module M00117.
8. 5-Methoxy-2-methyl-3-(all-trans-polyprenyl)benzene-1,4-diol <=> 3-Demethylubiquinol. 5-Methoxy-2-methyl-3-(all-trans-polyprenyl)benzene-1,4-diol + Prephenate + Acceptor <=> 3-Demethylubiquinol + Phenylpyruvate + CO2 + Reduced acceptor (R13441, EC 1.97.1.15). Catalysed by 2-(all-trans-polyprenyl)phenol 6-hydroxylase (prephenate) UbiU: Swoo_3516; 2-(all-trans-polyprenyl)phenol 6-hydroxylase (prephenate) UbiV: Swoo_3517.
9. 3-Demethylubiquinol <=> Ubiquinol. Reaction R12657 (Swoo_2305, Swoo_4911), as in step 9 of module M00117.

[Shikimate pathway, phosphoenolpyruvate + erythrose-4P => chorismate (module M00022, complete in this genome)]
1. Phosphoenolpyruvate + D-Erythrose 4-phosphate <=> 2-Dehydro-3-deoxy-D-arabino-heptonate 7-phosphate. Phosphoenolpyruvate + D-Erythrose 4-phosphate + H2O <=> 2-Dehydro-3-deoxy-D-arabino-heptonate 7-phosphate + Orthophosphate (R01826, EC 2.5.1.54). Catalysed by 3-deoxy-7-phosphoheptulonate synthase: Swoo_0986, Swoo_1258, Swoo_2717.
2. 2-Dehydro-3-deoxy-D-arabino-heptonate 7-phosphate <=> 3-Dehydroquinate. 2-Dehydro-3-deoxy-D-arabino-heptonate 7-phosphate <=> 3-Dehydroquinate + Orthophosphate (R03083, EC 4.2.3.4). Catalysed by 3-dehydroquinate synthase: Swoo_0341.
3. 3-Dehydroquinate <=> 3-Dehydroshikimate. 3-Dehydroquinate <=> 3-Dehydroshikimate + H2O (R03084, EC 4.2.1.10). Catalysed by 3-dehydroquinate dehydratase II: Swoo_0546.
4. 3-Dehydroshikimate <=> Shikimate. Shikimate + NADP+ <=> 3-Dehydroshikimate + NADPH + H+ (R02413, EC 1.1.1.25). Catalysed by shikimate dehydrogenase: Swoo_0047.
5. Shikimate <=> Shikimate 3-phosphate. ATP + Shikimate <=> ADP + Shikimate 3-phosphate (R02412, EC 2.7.1.71). Catalysed by shikimate kinase: Swoo_0340.
6. Shikimate 3-phosphate <=> 5-O-(1-Carboxyvinyl)-3-phosphoshikimate. Phosphoenolpyruvate + Shikimate 3-phosphate <=> Orthophosphate + 5-O-(1-Carboxyvinyl)-3-phosphoshikimate (R03460, EC 2.5.1.19). Catalysed by 3-phosphoshikimate 1-carboxyvinyltransferase: Swoo_2309.
7. 5-O-(1-Carboxyvinyl)-3-phosphoshikimate <=> Chorismate. 5-O-(1-Carboxyvinyl)-3-phosphoshikimate <=> Chorismate + Orthophosphate (R01714, EC 4.2.3.5). Catalysed by chorismate synthase: Swoo_3017.

[Tryptophan biosynthesis, chorismate => tryptophan (module M00023, complete in this genome)]
1. Chorismate <=> Anthranilate. Chorismate + Ammonia <=> Anthranilate + Pyruvate + H2O (R00985, EC 4.1.3.27). Catalysed by anthranilate synthase component I: Swoo_2912; anthranilate synthase component II: Swoo_2913. Alternatively: Chorismate + L-Glutamine <=> Anthranilate + Pyruvate + L-Glutamate (R00986, EC 4.1.3.27). Catalysed by anthranilate synthase component I: Swoo_2912; anthranilate synthase component II: Swoo_2913.
2. Anthranilate <=> N-(5-Phospho-D-ribosyl)anthranilate. N-(5-Phospho-D-ribosyl)anthranilate + Diphosphate <=> Anthranilate + 5-Phospho-alpha-D-ribose 1-diphosphate (R01073, EC 2.4.2.18). Catalysed by anthranilate phosphoribosyltransferase: Swoo_2914.
3. N-(5-Phospho-D-ribosyl)anthranilate <=> 1-(2-Carboxyphenylamino)-1-deoxy-D-ribulose 5-phosphate (R03509, EC 5.3.1.24). Catalysed by indole-3-glycerol phosphate synthase / phosphoribosylanthranilate isomerase: Swoo_2915.
4. 1-(2-Carboxyphenylamino)-1-deoxy-D-ribulose 5-phosphate <=> Indoleglycerol phosphate. 1-(2-Carboxyphenylamino)-1-deoxy-D-ribulose 5-phosphate <=> Indoleglycerol phosphate + CO2 + H2O (R03508, EC 4.1.1.48). Catalysed by indole-3-glycerol phosphate synthase / phosphoribosylanthranilate isomerase: Swoo_2915.
5. Indoleglycerol phosphate <=> L-Tryptophan. L-Serine + Indoleglycerol phosphate <=> L-Tryptophan + D-Glyceraldehyde 3-phosphate + H2O (R02722, EC 4.2.1.20). Catalysed by tryptophan synthase alpha chain: Swoo_2917; tryptophan synthase beta chain: Swoo_2916; tryptophan synthase beta chain: Swoo_2012.

[Glyoxylate cycle (module M00012, complete in this genome)]
1. Acetyl-CoA + Oxaloacetate <=> Citrate. Citrate + CoA <=> Acetyl-CoA + H2O + Oxaloacetate (R00351, EC 2.3.3.1, 2.3.3.5). Catalysed by citrate synthase: Swoo_1832; 2-methylcitrate synthase: Swoo_2498.
2. Citrate <=> cis-Aconitate. Citrate <=> cis-Aconitate + H2O (R01325, EC 4.2.1.3). Catalysed by aconitate hydratase 2 / 2-methylisocitrate dehydratase: Swoo_0285.
3. cis-Aconitate <=> Isocitrate. Isocitrate <=> cis-Aconitate + H2O (R01900, EC 4.2.1.3). Catalysed by aconitate hydratase 2 / 2-methylisocitrate dehydratase: Swoo_0285.
4. Isocitrate <=> Glyoxylate. Isocitrate <=> Succinate + Glyoxylate (R00479, EC 4.1.3.1). Catalysed by isocitrate/methylisocitrate lyase: Swoo_2234.
5. Acetyl-CoA + Glyoxylate <=> (S)-Malate. (S)-Malate + CoA <=> Acetyl-CoA + H2O + Glyoxylate (R00472, EC 2.3.3.9). Catalysed by malate synthase: Swoo_1528, Swoo_2236.
6. (S)-Malate <=> Oxaloacetate. (S)-Malate + NAD+ <=> Oxaloacetate + NADH + H+ (R00342, EC 1.1.1.37). Catalysed by malate dehydrogenase: Swoo_1002.

[Threonine biosynthesis, aspartate => homoserine => threonine (module M00018, complete in this genome)]
1. L-Aspartate <=> 4-Phospho-L-aspartate. ATP + L-Aspartate <=> ADP + 4-Phospho-L-aspartate (R00480, EC 2.7.2.4). Catalysed by aspartate kinase: Swoo_3764; bifunctional aspartokinase / homoserine dehydrogenase 1: Swoo_1270; bifunctional aspartokinase / homoserine dehydrogenase 2: Swoo_0623.
2. 4-Phospho-L-aspartate <=> L-Aspartate 4-semialdehyde. L-Aspartate 4-semialdehyde + Orthophosphate + NADP+ <=> 4-Phospho-L-aspartate + NADPH + H+ (R02291, EC 1.2.1.11). Catalysed by aspartate-semialdehyde dehydrogenase: Swoo_2986.
3. L-Aspartate 4-semialdehyde <=> L-Homoserine. L-Homoserine + NAD+ <=> L-Aspartate 4-semialdehyde + NADH + H+ (R01773, EC 1.1.1.3). Catalysed by bifunctional aspartokinase / homoserine dehydrogenase 1: Swoo_1270; bifunctional aspartokinase / homoserine dehydrogenase 2: Swoo_0623. Alternatively: L-Homoserine + NADP+ <=> L-Aspartate 4-semialdehyde + NADPH + H+ (R01775, EC 1.1.1.3). Catalysed by bifunctional aspartokinase / homoserine dehydrogenase 1: Swoo_1270; bifunctional aspartokinase / homoserine dehydrogenase 2: Swoo_0623.
4. L-Homoserine <=> O-Phospho-L-homoserine. ATP + L-Homoserine <=> ADP + O-Phospho-L-homoserine (R01771, EC 2.7.1.39). Catalysed by homoserine kinase: Swoo_1271.
5. O-Phospho-L-homoserine <=> L-Threonine. O-Phospho-L-homoserine + H2O <=> L-Threonine + Orthophosphate (R01466, EC 4.2.3.1). Catalysed by threonine synthase: Swoo_1272.

[Leucine biosynthesis, 2-oxoisovalerate => 2-oxoisocaproate (module M00432, complete in this genome)]
1. 3-Methyl-2-oxobutanoic acid + Acetyl-CoA <=> alpha-Isopropylmalate. alpha-Isopropylmalate + CoA <=> Acetyl-CoA + 3-Methyl-2-oxobutanoic acid + H2O (R01213, EC 2.3.3.13). Catalysed by 2-isopropylmalate synthase: Swoo_4550.
2. alpha-Isopropylmalate <=> (2R,3S)-3-Isopropylmalate. alpha-Isopropylmalate <=> 2-Isopropylmaleate + H2O (R03968, EC 4.2.1.33). Catalysed by 3-isopropylmalate/(R)-2-methylmalate dehydratase large subunit: Swoo_4548; 3-isopropylmalate/(R)-2-methylmalate dehydratase small subunit: Swoo_4547. Then: (2R,3S)-3-Isopropylmalate <=> 2-Isopropylmaleate + H2O (R04001, EC 4.2.1.33). Catalysed by 3-isopropylmalate/(R)-2-methylmalate dehydratase large subunit: Swoo_4548; 3-isopropylmalate/(R)-2-methylmalate dehydratase small subunit: Swoo_4547.
3. (2R,3S)-3-Isopropylmalate => 4-Methyl-2-oxopentanoate. (2R,3S)-3-Isopropylmalate + NAD+ <=> (2S)-2-Isopropyl-3-oxosuccinate + NADH + H+ (R04426, EC 1.1.1.85). Catalysed by 3-isopropylmalate dehydrogenase: Swoo_4549. Then: 4-Methyl-2-oxopentanoate + CO2 <=> (2S)-2-Isopropyl-3-oxosuccinate (R01652). Non-enzymatic.

[dTDP-L-Rha biosynthesis, Glc-1P => dTDP-L-Rha (module M00793, complete in this genome)]
1. D-Glucose 1-phosphate <=> dTDP-glucose. dTTP + D-Glucose 1-phosphate <=> Diphosphate + dTDP-glucose (R02328, EC 2.7.7.24). Catalysed by glucose-1-phosphate thymidylyltransferase: Swoo_1681.
2. dTDP-glucose <=> dTDP-4-oxo-6-deoxy-D-glucose. dTDP-glucose <=> dTDP-4-oxo-6-deoxy-D-glucose + H2O (R06513, EC 4.2.1.46). Catalysed by dTDP-glucose 4,6-dehydratase: Swoo_1683.
3. dTDP-4-oxo-6-deoxy-D-glucose <=> dTDP-4-dehydro-beta-L-rhamnose (R06514, EC 5.1.3.13). Catalysed by dTDP-4-dehydrorhamnose 3,5-epimerase: Swoo_1682.
4. dTDP-4-dehydro-beta-L-rhamnose <=> dTDP-L-rhamnose. dTDP-L-rhamnose + NADP+ <=> dTDP-4-dehydro-beta-L-rhamnose + NADPH + H+ (R02777, EC 1.1.1.133). Catalysed by dTDP-4-dehydrorhamnose reductase: Swoo_1661, Swoo_1684.

[Phenylalanine biosynthesis, chorismate => phenylpyruvate => phenylalanine (module M00024, complete in this genome)]
1. Chorismate <=> Prephenate (R01715, EC 5.4.99.5). Catalysed by chorismate mutase: Swoo_3147; chorismate mutase / prephenate dehydratase: Swoo_1263; chorismate mutase / prephenate dehydrogenase: Swoo_1259.
2. Prephenate <=> Phenylpyruvate. Prephenate <=> Phenylpyruvate + H2O + CO2 (R01373, EC 4.2.1.51). Catalysed by chorismate mutase / prephenate dehydratase: Swoo_1263.
3. Phenylpyruvate <=> L-Phenylalanine. L-Phenylalanine + 2-Oxoglutarate <=> Phenylpyruvate + L-Glutamate (R00694, EC 2.6.1.1, 2.6.1.57, 2.6.1.9). Catalysed by aspartate aminotransferase: Swoo_2308; histidinol-phosphate aminotransferase: Swoo_2090, Swoo_4751; aromatic-amino-acid transaminase: Swoo_2411.

[Cysteine biosynthesis, serine => cysteine (module M00021, complete in this genome)]
1. L-Serine <=> O-Acetyl-L-serine. L-Serine + Acetyl-CoA <=> O-Acetyl-L-serine + CoA (R00586, EC 2.3.1.30). Catalysed by serine O-acetyltransferase: Swoo_0438, Swoo_1774.
2. O-Acetyl-L-serine + Hydrogen sulfide <=> L-Cysteine. O-Acetyl-L-serine + Hydrogen sulfide <=> L-Cysteine + Acetate (R00897, EC 2.5.1.47). Catalysed by cysteine synthase: Swoo_2550, Swoo_2857.

[C5 isoprenoid biosynthesis, non-mevalonate pathway (module M00096, partly present)]
1. D-Glyceraldehyde 3-phosphate + Pyruvate <=> 1-Deoxy-D-xylulose 5-phosphate. Pyruvate + D-Glyceraldehyde 3-phosphate <=> 1-Deoxy-D-xylulose 5-phosphate + CO2 (R05636, EC 2.2.1.7). Catalysed by 1-deoxy-D-xylulose-5-phosphate synthase: Swoo_3478.
